# Glycolysis / Gluconeogenesis - Rhodococcus sp. WB9
KEGG pathway rhwb00010
Organism: Rhodococcus sp. WB9 (Prokaryotes > Bacteria > Actinomycetota > Rhodococcus)
Derived from the reference map by orthology, which does not show that the pathway is active here.
Class: Metabolism > Carbohydrate metabolism

## Glycolysis (Embden-Meyerhof pathway), glucose => pyruvate (module M00001, complete in this genome)
1) alpha-D-Glucose => alpha-D-Glucose 6-phosphate. ATP + alpha-D-Glucose <=> ADP + alpha-D-Glucose 6-phosphate (R01786, EC 2.7.1.2). Catalysed by glucokinase: FND50_03630, FND50_08660, FND50_23555, FND50_24770. Alternatively: Polyphosphate + alpha-D-Glucose <=> Polyphosphate + alpha-D-Glucose 6-phosphate (R02189, EC 2.7.1.63). Catalysed by polyphosphate glucokinase: FND50_16345.
2) alpha-D-Glucose 6-phosphate <=> D-Fructose 6-phosphate (R13199, EC 5.3.1.9). Catalysed by glucose-6-phosphate isomerase: FND50_10165, FND50_33495.
3) D-Fructose 6-phosphate => D-Fructose 1,6-bisphosphate. ATP + D-Fructose 6-phosphate <=> ADP + D-Fructose 1,6-bisphosphate (R00756, EC 2.7.1.11). Catalysed by 6-phosphofructokinase 2: FND50_18850; ATP-dependent phosphofructokinase / diphosphate-dependent phosphofructokinase: FND50_14935.
4) D-Fructose 1,6-bisphosphate <=> Glycerone phosphate + D-Glyceraldehyde 3-phosphate (R01068, EC 4.1.2.13). Catalysed by fructose-bisphosphate aldolase, class II: fbaA (FND50_10005).
5) Glycerone phosphate <=> D-Glyceraldehyde 3-phosphate. D-Glyceraldehyde 3-phosphate <=> Glycerone phosphate (R01015, EC 5.3.1.1). Catalysed by triosephosphate isomerase (TIM): FND50_17995.
6) D-Glyceraldehyde 3-phosphate <=> 3-Phospho-D-glyceroyl phosphate. D-Glyceraldehyde 3-phosphate + Orthophosphate + NAD+ <=> 3-Phospho-D-glyceroyl phosphate + NADH + H+ (R01061, EC 1.2.1.12). Catalysed by glyceraldehyde 3-phosphate dehydrogenase (phosphorylating): gap (FND50_17985), FND50_32950.
7) 3-Phospho-D-glyceroyl phosphate <=> 3-Phospho-D-glycerate. ATP + 3-Phospho-D-glycerate <=> ADP + 3-Phospho-D-glyceroyl phosphate (R01512, EC 2.7.2.3). Catalysed by phosphoglycerate kinase: FND50_17990.
8) 3-Phospho-D-glycerate <=> 2-Phospho-D-glycerate. 2-Phospho-D-glycerate <=> 3-Phospho-D-glycerate (R01518, EC 5.4.2.11). Catalysed by 2,3-bisphosphoglycerate-dependent phosphoglycerate mutase: FND50_28580.
9) 2-Phospho-D-glycerate <=> Phosphoenolpyruvate. 2-Phospho-D-glycerate <=> Phosphoenolpyruvate + H2O (R00658, EC 4.2.1.11). Catalysed by enolase 1/2/3: FND50_11185.
10) Phosphoenolpyruvate => Pyruvate. ATP + Pyruvate <=> ADP + Phosphoenolpyruvate (R00200, EC 2.7.1.40). Catalysed by pyruvate kinase: pyk (FND50_23005), pyk (FND50_31180).

## Gluconeogenesis, oxaloacetate => fructose-6P (module M00003, complete in this genome)
1) Oxaloacetate => Phosphoenolpyruvate. GTP + Oxaloacetate <=> GDP + Phosphoenolpyruvate + CO2 (R00431, EC 4.1.1.32). Catalysed by phosphoenolpyruvate carboxykinase (GTP): FND50_08630. Alternatively: ITP + Oxaloacetate <=> IDP + Phosphoenolpyruvate + CO2 (R00726, EC 4.1.1.32). Catalysed by phosphoenolpyruvate carboxykinase (GTP): FND50_08630.
2) Phosphoenolpyruvate <=> 2-Phospho-D-glycerate. Reaction R00658 (FND50_11185), as in step 9 of module M00001.
3) 2-Phospho-D-glycerate <=> 3-Phospho-D-glycerate. Reaction R01518 (FND50_28580), as in step 8 of module M00001.
4) 3-Phospho-D-glycerate <=> 3-Phospho-D-glyceroyl phosphate. Reaction R01512 (FND50_17990), as in step 7 of module M00001.
5) 3-Phospho-D-glyceroyl phosphate <=> D-Glyceraldehyde 3-phosphate. Reaction R01061 (gap, FND50_32950), as in step 6 of module M00001.
6) D-Glyceraldehyde 3-phosphate <=> Glycerone phosphate. Reaction R01015 (FND50_17995), as in step 5 of module M00001.
7) Glycerone phosphate + D-Glyceraldehyde 3-phosphate <=> D-Fructose 1,6-bisphosphate. Reaction R01068 (fbaA), as in step 4 of module M00001.
8) D-Fructose 1,6-bisphosphate => D-Fructose 6-phosphate. D-Fructose 1,6-bisphosphate + H2O <=> D-Fructose 6-phosphate + Orthophosphate (R00762, EC 3.1.3.11). Catalysed by fructose-1,6-bisphosphatase II: glpX (FND50_11645), glpX (FND50_33520).

## Pyruvate oxidation, pyruvate => acetyl-CoA (module M00307, complete in this genome)
1) Pyruvate + Thiamin diphosphate => 2-(alpha-Hydroxyethyl)thiamine diphosphate. Pyruvate + Thiamin diphosphate <=> 2-(alpha-Hydroxyethyl)thiamine diphosphate + CO2 (R00014, EC 1.2.4.1). Catalysed by pyruvate dehydrogenase E1 component subunit alpha: pdhA (FND50_18820); pyruvate dehydrogenase E1 component subunit beta: FND50_18815; pyruvate dehydrogenase E1 component: aceE (FND50_23975), aceE (FND50_31185), FND50_33985.
2) 2-(alpha-Hydroxyethyl)thiamine diphosphate + Enzyme N6-(lipoyl)lysine <=> [Dihydrolipoyllysine-residue acetyltransferase] S-acetyldihydrolipoyllysine + Thiamin diphosphate (R03270, EC 1.2.4.1). Catalysed by pyruvate dehydrogenase E1 component subunit alpha: pdhA; pyruvate dehydrogenase E1 component subunit beta: FND50_18815; pyruvate dehydrogenase E1 component: aceE, FND50_33985.
3) [Dihydrolipoyllysine-residue acetyltransferase] S-acetyldihydrolipoyllysine <=> Acetyl-CoA + Enzyme N6-(dihydrolipoyl)lysine. Acetyl-CoA + Enzyme N6-(dihydrolipoyl)lysine <=> CoA + [Dihydrolipoyllysine-residue acetyltransferase] S-acetyldihydrolipoyllysine (R02569, EC 2.3.1.12). Catalysed by pyruvate dehydrogenase E2 component (dihydrolipoyllysine-residue acetyltransferase): FND50_18810, sucB (FND50_23730).
- Alternative to steps 1-3: Pyruvate => Acetyl-CoA. Pyruvate + CoA + NAD+ <=> Acetyl-CoA + CO2 + NADH + H+ (R00209, EC 1.2.1.104). Catalysed by pyruvate dehydrogenase E1 component subunit alpha: pdhA; pyruvate dehydrogenase E1 component subunit beta: FND50_18815; pyruvate dehydrogenase E1 component: aceE, FND50_33985; dihydrolipoyl dehydrogenase: lpdA (FND50_28895), lpdA (FND50_32140), lpdA (FND50_34020), lpdA (FND50_35160); pyruvate dehydrogenase E2 component (dihydrolipoyllysine-residue acetyltransferase): FND50_18810, sucB. Alternatively: 2 Reduced ferredoxin + Acetyl-CoA + CO2 + 2 H+ <=> 2 Oxidized ferredoxin + Pyruvate + CoA (R01196, EC 1.2.7.11). Catalysed by 2-oxoglutarate/2-oxoacid ferredoxin oxidoreductase subunit alpha: FND50_30145; 2-oxoglutarate/2-oxoacid ferredoxin oxidoreductase subunit beta: FND50_30140.
4) Enzyme N6-(dihydrolipoyl)lysine <=> Enzyme N6-(lipoyl)lysine. Enzyme N6-(dihydrolipoyl)lysine + NAD+ <=> Enzyme N6-(lipoyl)lysine + NADH + H+ (R07618, EC 1.8.1.4). Catalysed by dihydrolipoyl dehydrogenase: lpdA.

## Further reactions
- alpha-D-Glucose <=> beta-D-Glucose (R01602, EC 5.1.3.3). Catalysed by aldose 1-epimerase: FND50_07745.
- beta-D-Glucose => beta-D-Glucose 6-phosphate. ATP + beta-D-Glucose <=> ADP + beta-D-Glucose 6-phosphate (R01600, EC 2.7.1.2). Catalysed by glucokinase: FND50_03630, FND50_08660, FND50_23555, FND50_24770.
- beta-D-Glucose => beta-D-Glucose 6-phosphate. Polyphosphate + beta-D-Glucose <=> Polyphosphate + beta-D-Glucose 6-phosphate (R02187, EC 2.7.1.63). Catalysed by polyphosphate glucokinase: FND50_16345.
- alpha-D-Glucose 6-phosphate <=> beta-D-Glucose 6-phosphate (R02739, EC 5.3.1.9). Catalysed by glucose-6-phosphate isomerase: FND50_10165, FND50_33495.
- alpha-D-Glucose 6-phosphate <=> beta-D-Fructose 6-phosphate (R02740, EC 5.3.1.9). Catalysed by glucose-6-phosphate isomerase: FND50_10165, FND50_33495.
- D-Fructose 6-phosphate <=> D-Fructose 1,6-bisphosphate. Diphosphate + D-Fructose 6-phosphate <=> Orthophosphate + D-Fructose 1,6-bisphosphate (R00764, EC 2.7.1.90). Catalysed by ATP-dependent phosphofructokinase / diphosphate-dependent phosphofructokinase: FND50_14935.
- Pyruvate <=> Phosphoenolpyruvate. ATP + Pyruvate + H2O <=> AMP + Phosphoenolpyruvate + Orthophosphate (R00199, EC 2.7.9.2). Catalysed by pyruvate, water dikinase: ppsA (FND50_18860).
- Acetyl-CoA => Acetate. ATP + Acetate + CoA <=> ADP + Acetyl-CoA + Orthophosphate (R00229, EC 6.2.1.13). Catalysed by acetate---CoA ligase (ADP-forming): FND50_21060.
- Acetate => Acetyl-CoA. ATP + Acetate + CoA <=> AMP + Diphosphate + Acetyl-CoA (R00235, EC 6.2.1.1). Catalysed by acetyl-CoA synthetase: acs (FND50_03885), FND50_05470, FND50_15440, acsA (FND50_18825), FND50_26405, FND50_32690.
- Acetaldehyde <=> Acetate. Acetaldehyde + NAD+ + H2O <=> Acetate + NADH + H+ (R00710, EC 1.2.1.3). Catalysed by aldehyde dehydrogenase (NAD+): FND50_06165, FND50_08645, FND50_17015, FND50_21585, FND50_32705, FND50_33410, FND50_33505, FND50_33510, FND50_33610.
- Acetaldehyde <=> Acetate. Acetaldehyde + NADP+ + H2O <=> Acetate + NADPH + H+ (R00711, EC 1.2.1.5, 1.2.1.-). Catalysed by aldehyde dehydrogenase (NAD(P)+): FND50_26935; aldehyde dehydrogenase: FND50_12910.
- Ethanol <=> Acetaldehyde. Ethanol + NADP+ <=> Acetaldehyde + NADPH + H+ (R00746, EC 1.1.1.2). Catalysed by alcohol dehydrogenase (NADP+): FND50_20385.
- Ethanol <=> Acetaldehyde. Ethanol + NAD+ <=> Acetaldehyde + NADH + H+ (R00754, EC 1.1.1.1). Catalysed by S-(hydroxymethyl)glutathione dehydrogenase / alcohol dehydrogenase: FND50_09160, FND50_24015, FND50_35095; alcohol dehydrogenase, propanol-preferring: FND50_06615, FND50_28940.
- D-Glucose 1-phosphate <=> alpha-D-Glucose 6-phosphate (R00959, EC 5.4.2.2). Catalysed by phosphoglucomutase: FND50_14605.
- D-Glucose => alpha-D-Glucose 6-phosphate. Protein N(pi)-phospho-L-histidine + D-Glucose <=> Protein histidine + alpha-D-Glucose 6-phosphate (R02738, EC 2.7.1.199). Catalysed by sugar PTS system EIIA component: FND50_26095.
- Salicin => Salicin 6-phosphate. Protein N(pi)-phospho-L-histidine + Salicin <=> Protein histidine + Salicin 6-phosphate (R04394, EC 2.7.1.-). Catalysed by sugar PTS system EIIA component: FND50_26095.
- Arbutin => Arbutin 6-phosphate. Protein N(pi)-phospho-L-histidine + Arbutin <=> Protein histidine + Arbutin 6-phosphate (R05132, EC 2.7.1.-). Catalysed by sugar PTS system EIIA component: FND50_26095.

## Modules complete in this genome
- Glycolysis, core module involving three-carbon compounds (M00002)
- Gluconeogenesis, oxaloacetate => fructose-6P (M00003)
- Glycolysis (Embden-Meyerhof pathway), glucose => pyruvate (M00001)
- Pyruvate oxidation, pyruvate => acetyl-CoA (M00307)
